Path2Models BMID000000141059: Pentose and glucuronate interconversions
Organism: Streptococcus agalactiae serotype III (strain NEM316)
11 reactions and 9 genes.
The model assigns no subsystems; reactions are grouped by the KEGG pathway of their KEGG reaction, so a group may be only a fragment of its pathway. Arrows are two-way because the pipeline did not curate directions.

- D-xylulose 5-phosphate(2-) <-> D-ribulose 5-phosphate(2-) in the intracellular. D-Ribulose-5-phosphate 3-epimerase (EC 5.1.3.1), encoded by gbs1819. KEGG R01529.
- H(+) + 3-dehydro-L-gulonate 6-phosphate <-> L-xylulose 5-phosphate(2-) + CO(2) in the intracellular. 3-dehydro-L-gulonate-6-phosphate carboxy-lyase (EC 4.1.1.85), encoded by gbs1853. KEGG R07125.
- L-xylulose 5-phosphate(2-) <-> L-ribulose 5-phosphate(2-) in the intracellular. L-ribulose-5-phosphate 3-epimerase (EC 5.-.-.-, 5.1.3.1, 5.1.3.22), encoded by gbs1852. KEGG R03244.
- D-xylulose 5-phosphate(2-) <-> L-ribulose 5-phosphate(2-) in the intracellular. L-ribulose-5-phosphate 4-epimerase (EC 5.1.3.4), encoded by gbs1851. KEGG R05850.
- H(+) + L-xylulose 5-phosphate(2-) + ADP <-> ATP + L-Xylulose in the intracellular. ATP:L-xylulose 5-phosphotransferase (EC 2.7.1.53), encoded by gbs1844. KEGG R01901.
- H(+) + 3-dehydro-L-gulonate 6-phosphate + ADP <-> ATP + 3-dehydro-L-gulonate in the intracellular. ATP:3-dehydro-L-gulonate 6-phosphotransferase (EC 2.7.1.53), encoded by gbs1844. KEGG R07127.
- acceptor beta-D-glucuronoside + H2O <-> D-glucopyranuronate + a primary alcohol in the intracellular. beta-D-glucuronoside glucuronosohydrolase (EC 3.2.1.31), encoded by gbs0671. KEGG R01478.
- D-glucopyranuronate <-> D-fructuronate in the intracellular. D-glucuronate aldose-ketose-isomerase (EC 5.3.1.12), encoded by gbs0674. KEGG R01482.
- H(+) + diphosphate(3-) + UDP-D-glucose(2-) <-> H(+) + UTP (3-) + alpha-D-glucose 1-phosphate(2-) in the intracellular. UTP:alpha-D-glucose-1-phosphate uridylyltransferase (EC 2.7.7.9), encoded by gbs0441. KEGG R00289.
- H2O + 2-dehydro-3-deoxy-D-gluconate <-> D-mannonate in the intracellular. D-mannonate hydro-lyase (EC 4.2.1.8), encoded by gbs0675. KEGG R05606.
- D-Tagaturonate <-> alpha-D-galacturonate in the intracellular. D-Galacturonate aldose-ketose-isomerase (EC 5.3.1.12), encoded by gbs0674. KEGG R01983.

Genes: gbs1819, gbs1853, gbs1844, gbs0671, gbs1851, gbs1852, gbs0441, gbs0674, gbs0675